C_acetobutylicum (DriesClose/Validation-PaRMMoSaHN): amygdalin and prunasin degradation
Organism: an organism or community that the file does not name
3 reactions and 1 gene.

reaction | equation | compartment | EC | gene rule | PMID
rxn01860_c0: (R)-Prunasin beta-D-glucohydrolase | H2O + (R)-Prunasin -> D-Glucose + Mandelonitrile | cytosol | 3.2.1.118 | BCPNCO_05205 | -
rxn15342_c0: (R)-Prunasin beta-D-glucohydrolase | H2O + (R)-Prunasin -> beta-D-Glucose + Mandelonitrile | cytosol | 3.2.1.118 | BCPNCO_05205 | -
rxn15343_c0: (R)-Prunasin beta-D-glucohydrolase | H2O + (R)-Prunasin -> Mandelonitrile + ALPHA-D-GLUCOSE | cytosol | 3.2.1.118 | BCPNCO_05205 | -